# Cardiolipin Biosynthesis CL(i-14:0/i-12:0/a-21:0/i-18:0) (SMP0061731, PW062683)

Organism: Homo sapiens
Category: Disease

## Summary
Cardiolipin (CL) is an important component of the inner mitochondrial membrane where it constitutes about 20% of the total lipid composition. It is essential for the optimal function of numerous enzymes that are involved in mitochondrial energy metabolism. (Wikipedia) Cardiolipin biosynthesis occurs mainly in the mitochondria, but there also exists an alternative synthesis route for CDP-diacylglycerol that takes place in the endoplasmic reticulum. This second route may supplement this pathway. All membrane-localized enzymes are coloured dark green in the image. First, dihydroxyacetone phosphate (or glycerone phosphate) from glycolysis is used by the cytosolic enzyme glycerol-3-phosphate dehydrogenase [NAD(+)] to synthesize sn-glycerol 3-phosphate. Second, the mitochondrial outer membrane enzyme glycerol-3-phosphate acyltransferase esterifies an acyl-group to the sn-1 position of sn-glycerol 3-phosphate to form 1-acyl-sn-glycerol 3-phosphate (lysophosphatidic acid or LPA). Third, the enzyme 1-acyl-sn-glycerol-3-phosphate acyltransferase converts LPA into phosphatidic acid (PA or 1,2-diacyl-sn-glycerol 3-phosphate) by esterifying an acyl-group to the sn-2 position of the glycerol backbone. PA is then transferred to the inner mitochondrial membrane to continue cardiolipin synthesis. Fourth, magnesium-dependent phosphatidate cytidylyltransferase catalyzes the conversion of PA into CDP-diacylglycerol. Fifth, CDP-diacylglycerol--glycerol-3-phosphate 3-phosphatidyltransferase synthesizes phosphatidylglycerophosphate (PGP). Sixth, phosphatidylglycerophosphatase and protein-tyrosine phosphatase dephosphorylates PGP to form phosphatidylglycerol (PG). Last, cardiolipin synthase catalyzes the synthesis of cardiolipin by transferring a phosphatidyl group from a second CDP-diacylglycerol to PG. It requires a divalent metal cation cofactor. Newly synthesized cardiolipins undergo remodeling, a process carried out by the enzyme tafazzin. A mutated tafazzin gene disrupts this post-synthetic remodeling and causes Barth syndrome (BTHS), an X-linked human disease (PMID: 16973164). BTHS patients seem to lack acyl specificity and consequently, many potential cardiolipin species can exist (PMID: 16226238).

## Proteins
Phosphatidate cytidylyltransferase 2 (CDS2, O95674); Cardiolipin synthase (CRLS1, Q9UJA2); CDP-diacylglycerol--glycerol-3-phosphate 3-phosphatidyltransferase, mitochondrial (PGS1, Q32NB8); Glycerol-3-phosphate acyltransferase 1, mitochondrial (GPAM, Q9HCL2); Glycerol-3-phosphate dehydrogenase [NAD(+)], cytoplasmic (GPD1, P21695); Phosphatidylglycerophosphatase and protein-tyrosine phosphatase 1 (PTPMT1, Q8WUK0); 1-acyl-sn-glycerol-3-phosphate acyltransferase epsilon (AGPAT5, Q9NUQ2)

## Metabolites
CDP-DG(a-21:0/i-18:0); CDP-DG(i-14:0/i-12:0); CL(i-14:0/i-12:0/a-21:0/i-18:0); Coenzyme A; Cytidine monophosphate; Cytidine triphosphate; Dihydroxyacetone phosphate; Glycerol 3-phosphate; Hydrogen Ion; Isododecanoyl-CoA; Isotetradecanoyl-CoA; LPA(i-14:0/0:0); NAD; NADH; PA(i-14:0/i-12:0); PG(i-14:0/i-12:0); PGP(i-14:0/i-12:0); Phosphate; Pyrophosphate; Water

## Reactions
1. NADH + Dihydroxyacetone phosphate + Hydrogen Ion => NAD + Glycerol 3-phosphate; catalyst: Glycerol-3-phosphate dehydrogenase [NAD(+)], cytoplasmic (GPD1)
2. Isotetradecanoyl-CoA + Glycerol 3-phosphate => Coenzyme A + LPA(i-14:0/0:0); catalyst: Glycerol-3-phosphate acyltransferase 1, mitochondrial (GPAM)
3. LPA(i-14:0/0:0) + Isododecanoyl-CoA => Coenzyme A + PA(i-14:0/i-12:0); catalyst: 1-acyl-sn-glycerol-3-phosphate acyltransferase epsilon (AGPAT5)
4. PA(i-14:0/i-12:0) + Cytidine triphosphate => CDP-DG(i-14:0/i-12:0) + Pyrophosphate; catalyst: Phosphatidate cytidylyltransferase 2 (CDS2); EC 2.7.7.41
5. CDP-DG(i-14:0/i-12:0) + Glycerol 3-phosphate => Cytidine monophosphate + PGP(i-14:0/i-12:0); catalyst: CDP-diacylglycerol--glycerol-3-phosphate 3-phosphatidyltransferase, mitochondrial (PGS1); EC 2.7.8.5
6. Water + PGP(i-14:0/i-12:0) => PG(i-14:0/i-12:0) + Phosphate; catalyst: Phosphatidylglycerophosphatase and protein-tyrosine phosphatase 1 (PTPMT1)
7. PG(i-14:0/i-12:0) + CDP-DG(a-21:0/i-18:0) => Cytidine monophosphate + CL(i-14:0/i-12:0/a-21:0/i-18:0); catalyst: Cardiolipin synthase (CRLS1)

## Linked pathways
Glycolysis via Dihydroxyacetone phosphate

## References
PMID 16678169, PMID 21173190, PMID 22409430, PMID 18238778, PMID 16460752, PMID 24549054, PMID 7772607, PMID 14702039, PMID 17974005